A KEGG organism pathway
Organism: Geomonas subterranea (Prokaryotes > Bacteria > Thermodesulfobacteriota > Geomonas) (part 1 of 2)
Projected from a reference pathway through KEGG orthologs, so not all of it need apply to this organism.

Reaction sequence 1
Step 1: D-Fructose 6-phosphate + D-Glyceraldehyde 3-phosphate <=> D-Erythrose 4-phosphate + D-Xylulose 5-phosphate (R01067, EC 2.2.1.1). Catalysed by transketolase: KP001_15065, KP001_15070.
Step 2: D-Erythrose 4-phosphate + D-Fructose 6-phosphate <=> Sedoheptulose 7-phosphate + D-Glyceraldehyde 3-phosphate. Sedoheptulose 7-phosphate + D-Glyceraldehyde 3-phosphate <=> D-Erythrose 4-phosphate + D-Fructose 6-phosphate (R08575, EC 2.2.1.2). Catalysed by transaldolase: fsa (KP001_13160).
Step 3: Sedoheptulose 7-phosphate + D-Glyceraldehyde 3-phosphate <=> D-Ribose 5-phosphate + D-Xylulose 5-phosphate (R01641, EC 2.2.1.1). Catalysed by transketolase: KP001_15065, KP001_15070.
Step 4: D-Xylulose 5-phosphate <=> D-Ribulose 5-phosphate. D-Ribulose 5-phosphate <=> D-Xylulose 5-phosphate (R01529, EC 5.1.3.1). Catalysed by ribulose-phosphate 3-epimerase: rpe (KP001_19220).
Step 5: D-Ribulose 5-phosphate <=> D-Ribose 5-phosphate. D-Ribose 5-phosphate <=> D-Ribulose 5-phosphate (R01056, EC 5.3.1.6). Catalysed by ribose 5-phosphate isomerase B: rpiB (KP001_10365).

Reaction sequence 2
Step 1: Benzoyl-CoA <=> Cyclohexa-1,5-diene-1-carbonyl-CoA. Benzoyl-CoA + Reduced acceptor <=> Cyclohexa-1,5-diene-1-carbonyl-CoA + Acceptor (R10961, EC 1.3.-.-). Catalysed by benzoyl-CoA reductase subunit BamB: KP001_01935; benzoyl-CoA reductase subunit BamC: KP001_01940.
Step 2: Cyclohexa-1,5-diene-1-carbonyl-CoA <=> 6-Hydroxycyclohex-1-ene-1-carbonyl-CoA. Cyclohexa-1,5-diene-1-carbonyl-CoA + H2O <=> 6-Hydroxycyclohex-1-ene-1-carbonyl-CoA (R05597, EC 4.2.1.100). Catalysed by cyclohexa-1,5-dienecarbonyl-CoA hydratase: KP001_01875.
Step 3: 6-Hydroxycyclohex-1-ene-1-carbonyl-CoA <=> 6-Oxocyclohex-1-ene-1-carbonyl-CoA. 6-Hydroxycyclohex-1-ene-1-carbonyl-CoA + NAD+ <=> 6-Oxocyclohex-1-ene-1-carbonyl-CoA + NADH + H+ (R05581, EC 1.1.1.368). Catalysed by 6-hydroxycyclohex-1-ene-1-carbonyl-CoA dehydrogenase: had (KP001_01870).
Step 4: 6-Oxocyclohex-1-ene-1-carbonyl-CoA <=> 3-Hydroxypimeloyl-CoA. 6-Oxocyclohex-1-ene-1-carbonyl-CoA + 2 H2O <=> 3-Hydroxypimeloyl-CoA (R05594, EC 3.7.1.21). Catalysed by 6-oxocyclohex-1-ene-carbonyl-CoA hydrolase: oah (KP001_01930).

Reaction sequence 3
Step 1: Acetyl-CoA <=> Acetyl phosphate. Acetyl-CoA + Orthophosphate <=> CoA + Acetyl phosphate (R00230, EC 2.3.1.8). Catalysed by phosphate acetyltransferase: pta (KP001_04870).
Step 2: Acetyl phosphate <=> Acetate. ATP + Acetate <=> ADP + Acetyl phosphate (R00315, EC 2.7.2.1). Catalysed by acetate kinase: KP001_04865, KP001_14710.

Reaction sequence 4
Step 1: Phosphoenolpyruvate + CO2 <=> Oxaloacetate. Orthophosphate + Oxaloacetate <=> H2O + Phosphoenolpyruvate + CO2 (R00345, EC 4.1.1.31). Catalysed by phosphoenolpyruvate carboxylase: KP001_15390.
Step 2: Oxaloacetate <=> (S)-Malate. (S)-Malate + NAD+ <=> Oxaloacetate + NADH + H+ (R00342, EC 1.1.1.37). Catalysed by malate dehydrogenase: mdh (KP001_09315).

Reaction sequence 5
Step 1: (S)-Malate <=> Pyruvate + CO2. (S)-Malate + NADP+ <=> Pyruvate + CO2 + NADPH + H+ (R00216, EC 1.1.1.40). Catalysed by malate dehydrogenase (oxaloacetate-decarboxylating)(NADP+): KP001_01030, KP001_01990, KP001_03975, KP001_11075.
Step 2: Pyruvate <=> Phosphoenolpyruvate. ATP + Pyruvate + Orthophosphate <=> AMP + Phosphoenolpyruvate + Diphosphate (R00206, EC 2.7.9.1). Catalysed by pyruvate, orthophosphate dikinase: ppdK (KP001_12950).

Reaction sequence 6 (genes listed for only part of it)
Step 1: Acetyl-CoA <=> Pyruvate. 2 Reduced ferredoxin + Acetyl-CoA + CO2 + 2 H+ <=> 2 Oxidized ferredoxin + Pyruvate + CoA (R01196, EC 1.2.7.1, 1.2.7.11). Catalysed by 2-oxoglutarate/2-oxoacid ferredoxin oxidoreductase subunit alpha: KP001_09305, KP001_10280; 2-oxoglutarate/2-oxoacid ferredoxin oxidoreductase subunit beta: KP001_09300, KP001_10275; pyruvate-ferredoxin/flavodoxin oxidoreductase: nifJ (KP001_11055), nifJ (KP001_15715), nifJ (KP001_16885). Alternatively: Pyruvate + CoA + Oxidized flavodoxin <=> Acetyl-CoA + CO2 + Reduced flavodoxin (R10866, EC 1.2.8.1). Catalysed by pyruvate-ferredoxin/flavodoxin oxidoreductase: nifJ.
Step 2: Pyruvate <=> Phosphoenolpyruvate. Reaction R00206 (ppdK), as in step 2 of reaction sequence 5.
Step 3: Phosphoenolpyruvate <=> Oxaloacetate. Reaction R00345 (KP001_15390), as in step 1 of reaction sequence 4.
Step 4: Oxaloacetate <=> (S)-Malate. Reaction R00342 (mdh), as in step 2 of reaction sequence 4.
Step 5: (S)-Malate <=> Fumarate. (S)-Malate <=> Fumarate + H2O (R01082, EC 4.2.1.2). Catalysed by fumarate hydratase, class I: KP001_20405.
Step 6: Fumarate <=> Succinate. Quinone + Succinate <=> Hydroquinone + Fumarate (R02164, EC 1.3.5.1). Catalysed by succinate dehydrogenase flavoprotein subunit: KP001_11545; succinate dehydrogenase iron-sulfur subunit: KP001_11540; succinate dehydrogenase cytochrome b subunit: KP001_11550.
Step 7: Succinate <=> Succinyl-CoA. ATP + Succinate + CoA <=> ADP + Orthophosphate + Succinyl-CoA (R00405, EC 6.2.1.5). Catalysed by succinyl-CoA synthetase alpha subunit: sucD (KP001_02035), sucD (KP001_11065), sucD (KP001_15170); succinyl-CoA synthetase beta subunit: sucC (KP001_02030), sucC (KP001_11070), sucC (KP001_15165).
Step 8: Succinyl-CoA <=> 2-Oxoglutarate. 2 Reduced ferredoxin + Succinyl-CoA + CO2 + 2 H+ <=> 2 Oxidized ferredoxin + 2-Oxoglutarate + CoA (R01197, EC 1.2.7.11, 1.2.7.3). Catalysed by 2-oxoglutarate/2-oxoacid ferredoxin oxidoreductase subunit alpha: KP001_09305, KP001_10280; 2-oxoglutarate/2-oxoacid ferredoxin oxidoreductase subunit beta: KP001_09300, KP001_10275; 2-oxoglutarate ferredoxin oxidoreductase subunit delta: KP001_09310, KP001_10285; 2-oxoglutarate ferredoxin oxidoreductase subunit gamma: KP001_09295, KP001_10270.
Step 9: 2-Oxoglutarate <=> Isocitrate. Isocitrate + NADP+ <=> 2-Oxoglutarate + CO2 + NADPH + H+ (R00267, EC 1.1.1.42). Catalysed by isocitrate dehydrogenase: KP001_09320.
Step 10: Isocitrate <=> cis-Aconitate. Isocitrate <=> cis-Aconitate + H2O (R01900, EC 4.2.1.3). Catalysed by aconitate hydratase: KP001_04955, acnA (KP001_05405); aconitate hydratase 2 / 2-methylisocitrate dehydratase: acnB (KP001_00900).
Step 11: cis-Aconitate <=> Citrate. Citrate <=> cis-Aconitate + H2O (R01325, EC 4.2.1.3). Catalysed by aconitate hydratase: KP001_04955, acnA; aconitate hydratase 2 / 2-methylisocitrate dehydratase: acnB.
Step 12: Citrate <=> (3S)-Citryl-CoA. Reaction R01322. No gene is listed for this step.
Step 13: (3S)-Citryl-CoA <=> Oxaloacetate + Acetyl-CoA. Reaction R00354. No gene is listed for this step.

Reaction sequence 7 (genes listed for only part of it)
Step 1: CO2 + D-Ribulose 1,5-bisphosphate <=> 3-Phospho-D-glycerate. Reaction R00024. No gene is listed for this step.
Step 2: 3-Phospho-D-glycerate <=> 3-Phospho-D-glyceroyl phosphate. ATP + 3-Phospho-D-glycerate <=> ADP + 3-Phospho-D-glyceroyl phosphate (R01512, EC 2.7.2.3). Catalysed by phosphoglycerate kinase: pgk (KP001_04565).
Step 3: 3-Phospho-D-glyceroyl phosphate <=> D-Glyceraldehyde 3-phosphate. D-Glyceraldehyde 3-phosphate + Orthophosphate + NAD+ <=> 3-Phospho-D-glyceroyl phosphate + NADH + H+ (R01061, EC 1.2.1.12). Catalysed by glyceraldehyde 3-phosphate dehydrogenase (phosphorylating): gap (KP001_04570), KP001_18125.
Step 4: D-Glyceraldehyde 3-phosphate <=> Glycerone phosphate (R01015, EC 5.3.1.1). Catalysed by triosephosphate isomerase (TIM): tpiA (KP001_04560).
Step 5: D-Glyceraldehyde 3-phosphate + Glycerone phosphate <=> D-Fructose 1,6-bisphosphate. D-Fructose 1,6-bisphosphate <=> Glycerone phosphate + D-Glyceraldehyde 3-phosphate (R01068, EC 4.1.2.13). Catalysed by fructose-bisphosphate aldolase, class II: KP001_21050.
Step 6: D-Fructose 1,6-bisphosphate <=> D-Fructose 6-phosphate. D-Fructose 1,6-bisphosphate + H2O <=> D-Fructose 6-phosphate + Orthophosphate (R00762, EC 3.1.3.11). Catalysed by fructose-1,6-bisphosphatase I: KP001_04195.
Step 7: D-Fructose 6-phosphate + D-Glyceraldehyde 3-phosphate <=> D-Erythrose 4-phosphate + D-Xylulose 5-phosphate. Reaction R01067 (KP001_15065, KP001_15070), as in step 1 of reaction sequence 1.
Step 8: D-Erythrose 4-phosphate + Glycerone phosphate <=> Sedoheptulose 1,7-bisphosphate. Sedoheptulose 1,7-bisphosphate <=> Glycerone phosphate + D-Erythrose 4-phosphate (R01829, EC 4.1.2.13). Catalysed by fructose-bisphosphate aldolase, class II: KP001_21050.
Step 9: From the product of step 7: D-Erythrose 4-phosphate + D-Fructose 6-phosphate <=> Sedoheptulose 7-phosphate + D-Glyceraldehyde 3-phosphate. Reaction R08575 (fsa), as in step 2 of reaction sequence 1.
Step 10: From the product of step 8: Sedoheptulose 1,7-bisphosphate <=> Sedoheptulose 7-phosphate. Reaction R01845. No gene is listed for this step.
Step 11: Sedoheptulose 7-phosphate + D-Glyceraldehyde 3-phosphate <=> D-Ribose 5-phosphate + D-Xylulose 5-phosphate. Reaction R01641 (KP001_15065, KP001_15070), as in step 3 of reaction sequence 1.
Step 12: D-Ribose 5-phosphate <=> D-Ribulose 5-phosphate. Reaction R01056 (rpiB), as in step 5 of reaction sequence 1.
Step 13: From the product of step 11: D-Xylulose 5-phosphate <=> D-Ribulose 5-phosphate. Reaction R01529 (rpe), as in step 4 of reaction sequence 1.
Step 14: D-Ribulose 5-phosphate <=> D-Ribulose 1,5-bisphosphate. Reaction R01523. No gene is listed for this step.

Reaction sequence 8 (genes listed for only part of it)
Step 1: beta-D-Glucose 6-phosphate <=> D-Glucono-1,5-lactone 6-phosphate. Reaction R02736 or R10907. No gene is listed for this step.
Step 2: D-Glucono-1,5-lactone 6-phosphate <=> 6-Phospho-D-gluconate. Reaction R02035. No gene is listed for this step.
Step 3: 6-Phospho-D-gluconate <=> D-Ribulose 5-phosphate. Reaction R01528 or R10221. No gene is listed for this step.
Step 4: D-Ribulose 5-phosphate <=> D-Xylulose 5-phosphate. Reaction R01529 (rpe), as in step 4 of reaction sequence 1.
Step 5: From the product of step 3: D-Ribulose 5-phosphate <=> D-Ribose 5-phosphate. Reaction R01056 (rpiB), as in step 5 of reaction sequence 1.
Step 6: D-Ribose 5-phosphate + D-Xylulose 5-phosphate <=> Sedoheptulose 7-phosphate + D-Glyceraldehyde 3-phosphate. Reaction R01641 (KP001_15065, KP001_15070), as in step 3 of reaction sequence 1.
Step 7: Sedoheptulose 7-phosphate + D-Glyceraldehyde 3-phosphate <=> D-Erythrose 4-phosphate + D-Fructose 6-phosphate. Reaction R08575 (fsa), as in step 2 of reaction sequence 1.
Step 8: D-Erythrose 4-phosphate + D-Xylulose 5-phosphate <=> D-Fructose 6-phosphate + D-Glyceraldehyde 3-phosphate. Reaction R01067 (KP001_15065, KP001_15070), as in step 1 of reaction sequence 1.
Step 9: D-Fructose 6-phosphate <=> alpha-D-Glucose 6-phosphate. alpha-D-Glucose 6-phosphate <=> D-Fructose 6-phosphate (R13199, EC 5.3.1.9). Catalysed by glucose-6-phosphate isomerase: KP001_19865.
Step 10: alpha-D-Glucose 6-phosphate <=> beta-D-Glucose 6-phosphate (R02739, EC 5.3.1.9). Catalysed by glucose-6-phosphate isomerase: KP001_19865.

Reaction sequence 9 (genes listed for only part of it)
Step 1: Glycine <=> L-Serine. 5,10-Methylenetetrahydrofolate + Glycine + H2O <=> Tetrahydrofolate + L-Serine (R00945, EC 2.1.2.1). Catalysed by glycine hydroxymethyltransferase: KP001_10360.
Step 2: L-Serine <=> Hydroxypyruvate. Reaction R00588. No gene is listed for this step.
Step 3: Hydroxypyruvate <=> D-Glycerate. D-Glycerate + NAD+ <=> Hydroxypyruvate + NADH + H+ (R01388, EC 1.1.1.29). Catalysed by glycerate dehydrogenase: KP001_03255, KP001_14950.
Step 4: D-Glycerate <=> 2-Phospho-D-glycerate. D-Glycerate + ATP <=> 2-Phospho-D-glycerate + ADP (R08572, EC 2.7.1.165). Catalysed by glycerate 2-kinase: KP001_18970.
Step 5: 2-Phospho-D-glycerate <=> Phosphoenolpyruvate. 2-Phospho-D-glycerate <=> Phosphoenolpyruvate + H2O (R00658, EC 4.2.1.11). Catalysed by enolase 1/2/3: eno (KP001_20995).
Step 6: Phosphoenolpyruvate <=> Oxaloacetate. Reaction R00345 (KP001_15390), as in step 1 of reaction sequence 4.
Step 7: Oxaloacetate <=> (S)-Malate. Reaction R00342 (mdh), as in step 2 of reaction sequence 4.
Step 8: (S)-Malate <=> L-Malyl-CoA. Reaction R01256. No gene is listed for this step.
Step 9: L-Malyl-CoA <=> Glyoxylate. Reaction R00473. No gene is listed for this step.
Step 10: Glyoxylate <=> Glycine. Reaction R00588. No gene is listed for this step.

Reaction sequence 10 (genes listed for only part of it)
Step 1: CO2 <=> CO. CO + H2O + 2 Oxidized ferredoxin <=> CO2 + 2 Reduced ferredoxin + 2 H+ (R07157, EC 1.2.7.4). Catalysed by anaerobic carbon-monoxide dehydrogenase iron sulfur subunit: KP001_06080, KP001_15485; anaerobic carbon-monoxide dehydrogenase catalytic subunit: cooS (KP001_15480).
Step 2: From the substrate of step 1: CO2 <=> Formate. Formate + NADP+ <=> CO2 + NADPH + H+ (R00134, EC 1.17.1.10). Catalysed by formate dehydrogenase (NADP+) alpha subunit: KP001_12875; formate dehydrogenase (NADP+) beta subunit: KP001_12880.
Step 3: Formate + Tetrahydrofolate <=> 10-Formyltetrahydrofolate. Reaction R00943. No gene is listed for this step.
Step 4: 10-Formyltetrahydrofolate <=> 5,10-Methenyltetrahydrofolate. 5,10-Methenyltetrahydrofolate + H2O <=> 10-Formyltetrahydrofolate + H+ (R01655, EC 3.5.4.9). Catalysed by methylenetetrahydrofolate dehydrogenase (NADP+) / methenyltetrahydrofolate cyclohydrolase: folD (KP001_02510), KP001_09410.
Step 5: 5,10-Methenyltetrahydrofolate <=> 5,10-Methylenetetrahydrofolate. 5,10-Methylenetetrahydrofolate + NADP+ <=> 5,10-Methenyltetrahydrofolate + NADPH (R01220, EC 1.5.1.5). Catalysed by methylenetetrahydrofolate dehydrogenase (NADP+) / methenyltetrahydrofolate cyclohydrolase: folD, KP001_09410.
Step 6: 5,10-Methylenetetrahydrofolate <=> 5-Methyltetrahydrofolate. 5-Methyltetrahydrofolate + NAD+ <=> 5,10-Methylenetetrahydrofolate + NADH + H+ (R07168, EC 1.5.1.54). Catalysed by methylenetetrahydrofolate reductase (NADH): KP001_11395; methionine synthase / methylenetetrahydrofolate reductase (NADH): KP001_13145.
Step 7: CO + 5-Methyltetrahydrofolate <=> Tetrahydrofolate + Acetyl-CoA. Reaction R02289 then R08433 or R10243. No gene is listed for this step.

Reaction sequence 11 (genes listed for only part of it)
Step 1: Methylamine <=> 2-(Methylthio)ethanesulfonate. Reaction R09998. No gene is listed for this step.
Step 2: New starting compound: Dimethylamine <=> 2-(Methylthio)ethanesulfonate. Dimethylamine + Coenzyme M <=> 2-(Methylthio)ethanesulfonate + Methylamine (R09999, EC 2.1.1.247, 2.1.1.249). Catalysed by dimethylamine corrinoid protein: KP001_02400.
Step 3: New starting compound: Trimethylamine <=> 2-(Methylthio)ethanesulfonate. Reaction R09124. No gene is listed for this step.
Step 4: 2-(Methylthio)ethanesulfonate + Coenzyme B <=> Methane + Coenzyme M 7-mercaptoheptanoylthreonine-phosphate heterodisulfide. Reaction R04541. No gene is listed for this step.
Step 5: Coenzyme M 7-mercaptoheptanoylthreonine-phosphate heterodisulfide <=> Coenzyme B. Coenzyme B + Coenzyme M + 2 Oxidized ferredoxin <=> Coenzyme M 7-mercaptoheptanoylthreonine-phosphate heterodisulfide + 2 Reduced ferredoxin + 2 H+ (R11931, EC 1.8.7.3). Catalysed by heterodisulfide reductase subunit A2: KP001_01950, KP001_16575; heterodisulfide reductase subunit B2: KP001_16570; heterodisulfide reductase subunit C2: KP001_16565. Alternatively: Coenzyme B + Coenzyme M + 2 Coenzyme F420 + 2 Reduced ferredoxin + 2 H+ <=> Coenzyme M 7-mercaptoheptanoylthreonine-phosphate heterodisulfide + 2 Reduced coenzyme F420 + 2 Oxidized ferredoxin (R11928, EC 1.8.98.4). Catalysed by heterodisulfide reductase subunit A2: KP001_01950, KP001_16575; heterodisulfide reductase subunit B2: KP001_16570; heterodisulfide reductase subunit C2: KP001_16565. Alternatively: Coenzyme B + Coenzyme M + 2 Reduced ferredoxin + 2 H+ <=> Coenzyme M 7-mercaptoheptanoylthreonine-phosphate heterodisulfide + 2 Oxidized ferredoxin + 2 Hydrogen (R11943, EC 1.8.98.5). Catalysed by heterodisulfide reductase subunit A2: KP001_01950, KP001_16575; heterodisulfide reductase subunit B2: KP001_16570; heterodisulfide reductase subunit C2: KP001_16565; F420-non-reducing hydrogenase iron-sulfur subunit: KP001_01955, KP001_16580. Alternatively: Coenzyme B + Coenzyme M + 2 Reduced ferredoxin + 2 CO2 + 2 H+ <=> Coenzyme M 7-mercaptoheptanoylthreonine-phosphate heterodisulfide + 2 Oxidized ferredoxin + 2 Formate (R11944, EC 1.8.98.6). Catalysed by formate dehydrogenase (coenzyme F420) beta subunit: KP001_16585; heterodisulfide reductase subunit A2: KP001_01950, KP001_16575; heterodisulfide reductase subunit B2: KP001_16570; heterodisulfide reductase subunit C2: KP001_16565; F420-non-reducing hydrogenase iron-sulfur subunit: KP001_01955, KP001_16580.

Reaction sequence 12 (genes listed for only part of it)
Step 1: L-Lysine <=> Cadaverine. Reaction R00462. No gene is listed for this step.
Step 2: Cadaverine <=> 5-Aminopentanal. Cadaverine + 2-Oxoglutarate <=> 5-Aminopentanal + L-Glutamate (R12214, EC 2.6.1.82). Catalysed by putrescine aminotransferase: KP001_06085, KP001_06115.
Step 3: 5-Aminopentanal <=> 5-Aminopentanoate. Reaction R12215. No gene is listed for this step.
Step 4: 5-Aminopentanoate <=> 5-Oxopentanoate. 5-Aminopentanoate + 2-Oxoglutarate <=> 5-Oxopentanoate + L-Glutamate (R02274, EC 2.6.1.48). Catalysed by 4-aminobutyrate aminotransferase / (S)-3-amino-2-methylpropionate transaminase / 5-aminovalerate transaminase: gabT (KP001_06100), gabT (KP001_14895).
Step 5: 5-Oxopentanoate <=> Glutarate. 5-Oxopentanoate + NAD+ + H2O <=> Glutarate + NADH + H+ (R02401, EC 1.2.1.20). Catalysed by succinate-semialdehyde dehydrogenase / glutarate-semialdehyde dehydrogenase: gabD (KP001_00890).
Step 6: Glutarate + 2-Oxoglutarate <=> (S)-2-Hydroxyglutarate + Succinate. Reaction R12216. No gene is listed for this step.
Step 7: (S)-2-Hydroxyglutarate <=> 2-Oxoglutarate. (S)-2-Hydroxyglutarate + Quinone <=> 2-Oxoglutarate + Hydroquinone (R12217, EC 1.1.5.13). Catalysed by (S)-2-hydroxyglutarate dehydrogenase: lhgO (KP001_06060).

Reaction sequence 13 (genes listed for only part of it)
Step 1: Sulfate <=> Adenylyl sulfate. ATP + Sulfate <=> Diphosphate + Adenylyl sulfate (R00529, EC 2.7.7.4). Catalysed by bifunctional enzyme CysN/CysC: KP001_21495; sulfate adenylyltransferase subunit 1: cysN (KP001_04490); sulfate adenylyltransferase subunit 2: cysD (KP001_04485), KP001_21500.
Step 2: Adenylyl sulfate <=> 3'-Phosphoadenylyl sulfate. ATP + Adenylyl sulfate <=> ADP + 3'-Phosphoadenylyl sulfate (R00509, EC 2.7.1.25). Catalysed by adenylylsulfate kinase: cysC (KP001_21505); bifunctional enzyme CysN/CysC: KP001_21495.
Step 3: 3'-Phosphoadenylyl sulfate <=> Sulfite. Thioredoxin + 3'-Phosphoadenylyl sulfate <=> Thioredoxin disulfide + Sulfite + Adenosine 3',5'-bisphosphate (R02021, EC 1.8.4.8). Catalysed by phosphoadenosine phosphosulfate reductase: KP001_04480.
Step 4: Sulfite <=> Hydrogen sulfide. Reaction R00858 or R00859. No gene is listed for this step.

Reaction sequence 14
Step 1: Nitrate <=> Nitrite. Nitrite + Acceptor + H2O <=> Nitrate + Reduced acceptor (R00798, EC 1.7.99.-). Catalysed by nitrate reductase / nitrite oxidoreductase, alpha subunit: KP001_07265; nitrate reductase / nitrite oxidoreductase, beta subunit: narH (KP001_07270); nitrate reductase gamma subunit: KP001_07280. Alternatively: Nitrate + Hydroquinone <=> Nitrite + Quinone + H2O (R09497, EC 1.7.5.1). Catalysed by nitrate reductase / nitrite oxidoreductase, alpha subunit: KP001_07265; nitrate reductase / nitrite oxidoreductase, beta subunit: narH; nitrate reductase gamma subunit: KP001_07280.
Step 2: Nitrite <=> Ammonia. Ammonia + 2 H2O + 6 Ferricytochrome c <=> Nitrite + 6 Ferrocytochrome c + 6 H+ (R05712, EC 1.7.2.2). Catalysed by nitrite reductase (cytochrome c-552): KP001_05850, KP001_09460, KP001_09575.

Further reactions
- Acetyl-CoA <=> Malonyl-CoA. ATP + Acetyl-CoA + HCO3- <=> ADP + Orthophosphate + Malonyl-CoA (R00742, EC 6.4.1.2). Catalysed by acetyl-CoA carboxylase, biotin carboxylase subunit: accC (KP001_02835); acetyl-CoA carboxylase carboxyl transferase subunit alpha: KP001_10315; acetyl-CoA carboxylase carboxyl transferase subunit beta: accD (KP001_11630); acetyl-CoA carboxylase biotin carboxyl carrier protein: accB (KP001_02830).
- Propenoyl-CoA <=> Propanoyl-CoA. Propanoyl-CoA + NADP+ <=> Propenoyl-CoA + NADPH + H+ (R00919, EC 1.3.1.-). Catalysed by acrylyl-CoA reductase (NADPH): KP001_18685.
- (S)-Methylmalonyl-CoA <=> (R)-Methylmalonyl-CoA. (R)-Methylmalonyl-CoA <=> (S)-Methylmalonyl-CoA (R02765, EC 5.1.99.1). Catalysed by methylmalonyl-CoA/ethylmalonyl-CoA epimerase: mce (KP001_13430).
- (R)-Methylmalonyl-CoA <=> Succinyl-CoA (R00833, EC 5.4.99.2). Catalysed by methylmalonyl-CoA mutase, N-terminal domain: KP001_13425; methylmalonyl-CoA mutase, C-terminal domain: KP001_07940.
- (S)-3-Hydroxybutanoyl-CoA <=> Acetoacetyl-CoA. (S)-3-Hydroxybutanoyl-CoA + NAD+ <=> Acetoacetyl-CoA + NADH + H+ (R01975, EC 1.1.1.35). Catalysed by 3-hydroxyacyl-CoA dehydrogenase: KP001_05570.
- Acetoacetyl-CoA <=> Acetyl-CoA. 2 Acetyl-CoA <=> CoA + Acetoacetyl-CoA (R00238, EC 2.3.1.16, 2.3.1.9). Catalysed by acetyl-CoA C-acetyltransferase: KP001_01530, KP001_02010, KP001_08780; acetyl-CoA acyltransferase: KP001_05565.
- 2-Hydroxymuconate <=> gamma-Oxalocrotonate (R03966, EC 5.3.2.6). Catalysed by 4-oxalocrotonate tautomerase: KP001_05085, KP001_05990, KP001_09710.
- 2-Hydroxy-5-methyl-cis,cis-muconate <=> 2-Oxo-5-methyl-cis-muconate (R05389, EC 5.3.2.6). Catalysed by 4-oxalocrotonate tautomerase: KP001_05085, KP001_05990, KP001_09710.
- (2S)-Ethylmalonyl-CoA <=> (2R)-Ethylmalonyl-CoA (R09979, EC 5.1.99.1). Catalysed by methylmalonyl-CoA/ethylmalonyl-CoA epimerase: mce.
- Oxaloacetate + Acetyl-CoA <=> Citrate. Citrate + CoA <=> Acetyl-CoA + H2O + Oxaloacetate (R00351, EC 2.3.3.1). Catalysed by citrate synthase: KP001_03270.
- Isocitrate <=> Oxalosuccinate. Isocitrate + NADP+ <=> Oxalosuccinate + NADPH + H+ (R01899, EC 1.1.1.42). Catalysed by isocitrate dehydrogenase: KP001_09320.
- Oxalosuccinate <=> 2-Oxoglutarate. Oxalosuccinate <=> 2-Oxoglutarate + CO2 (R00268, EC 1.1.1.42). Catalysed by isocitrate dehydrogenase: KP001_09320.
- 2-Oxoglutarate <=> L-Glutamate. L-Glutamate + NADP+ + H2O <=> 2-Oxoglutarate + Ammonia + NADPH + H+ (R00248, EC 1.4.1.13, 1.4.1.3, 1.4.1.4). Catalysed by glutamate dehydrogenase (NAD(P)+): KP001_13970; glutamate dehydrogenase (NADP+): gdhA (KP001_15610); glutamate synthase (NADPH) large chain: gltB (KP001_08935); glutamate synthase (NADPH) small chain: KP001_08940, gltA (KP001_16610).

The pathway described above: Microbial metabolism in diverse environments - Geomonas subterranea
KEGG pathway gsub01120
Class: Pathway map
